Arginine and proline metabolism in Helicobacter pylori Puno135
Subsystem of AGORA2 Helicobacter pylori Puno135, a genome-scale metabolic model of Helicobacter pylori Puno135, version 2.01. It holds 24 reactions and 34 genes.
Reactions are grouped by the subsystem they have in other AGORA2 strains.

1. 1-Pyrroline-4-hydroxy-2-carboxylate aminohydrolase (decyclizing) (1P4H2CBXLAH), EC 3.5.4.22
   1-Pyrroline-4-hydroxy-2-carboxylate + H2O + H+ <=> 2,5-Dioxopentanoate + Ammonium  (cytoplasm)
   Genes: HPPN135_RS07435
   MetaNetX MNXR93752

2. 5-deoxyadenosine nuclosidase (5DOAN)
   5-Deoxyadenosine + H2O => 5-deoxyribose + Adenine  (cytoplasm)

3. N-acetylornithine carbamoyltransferase (ACOCT), EC 2.1.3.9
   N(2)-acetyl-L-ornithine + Carbamoyl phosphate => N-Acetyl-L-citrulline + phosphate  (cytoplasm)
   Genes: WP_001239902.1 or HPPN135_RS01800
   MetaNetX MNXR8742

4. Adenosylmethionine Decarboxylase (ADMDC), EC 4.1.1.50
   S-Adenosyl-L-methionine + H+ => S-Adenosylmethioninamine + CO2  (cytoplasm)
   Rhea 15984; KEGG R00178; MetaNetX MNXR95455

5. amidase (AMID), EC 3.5.1.4
   4-Guanidinobutanamide + H2O => 4-Guanidinobutanoate + Ammonium  (cytoplasm)
   Genes: HPPN135_RS01465
   MetaNetX MNXR81677

6. L-Arginine:glycine amidinotransferase (ARGAMDTR)
   4-Aminobutanoate + L-arginine <=> 4-Guanidinobutanoate + Ornithine  (cytoplasm)
   Genes: WP_001155055.1 or HPPN135_RS07395

7. ornithine transaminase (ORNTA), EC 2.6.1.13
   2-Oxoglutarate + Ornithine => L-Glutamate 5-semialdehyde + L-glutamate  (cytoplasm)
   MetaNetX MNXR32050

8. amidase (AMID2), EC 3.5.1.4
   H2O + 2-Phenylacetamide => Ammonium + phenylacetate  (cytoplasm)
   Genes: HPPN135_RS01465
   MetaNetX MNXR81678

9. amidase (AMID4), EC 3.5.1.4
   Acetamide + H2O => Acetate + Ammonium  (cytoplasm)
   Genes: HPPN135_RS01465
   MetaNetX MNXR81680

10. amidase (AMID5), EC 3.5.1.4
   Acrylamide + H2O => acrylate + Ammonium  (cytoplasm)
   Genes: HPPN135_RS01465
   MetaNetX MNXR81681

11. arginine decarboxylase (ARGDC), EC 4.1.1.19
   L-arginine + H+ => agmatinium(2+) + CO2  (cytoplasm)
   Genes: HPPN135_RS05090 or WP_001158611.1
   MetaNetX MNXR778

12. Agmantine deiminase (AGMD), EC 3.5.3.12
   agmatinium(2+) + H2O => N-Carbamoylputrescine + Ammonium  (cytoplasm)
   Genes: HPPN135_RS00240 or WP_000827233.1
   MetaNetX MNXR81576

13. Creatinine iminohydrolase (CRTNIH)
   creatinine + H2O + H+ <=> N-Methylhydantoin + Ammonium  (cytoplasm)
   Genes: HPPN135_RS03865 or HPPN135_RS03855 or WP_000825046.1

14. L-Erythro-4-Hydroxyglutamate:2-Oxoglutarate Aminotransferase (EHGLAT), EC 2.6.1.1
   2-Oxoglutarate + erythro-4-hydroxy-L-glutamate(1-) => 4-hydroxy-2-oxoglutarate(2-) + L-glutamate  (cytoplasm)
   Genes: WP_001147049.1 or HPPN135_RS03220
   MetaNetX MNXR33771

15. 2-dehydro-3-deoxy-phosphogluconate aldolase (DDPGA), EC 4.1.2.14
   4-hydroxy-2-oxoglutarate(2-) <=> glyoxylate + Pyruvate  (cytoplasm)
   Genes: (HPPN135_RS05470 and HPPN135_RS05470) or HPPN135_RS05470
   MetaNetX MNXR1487

16. gamma-glutamyl-gamma aminobutyric acid dehydrogenase (GGGABADr), EC 1.2.1.-
   gamma-glutamyl-gamma-butyraldehyde + H2O + NADP+ <=> gamma-glutamyl-gamma aminobutyric acid + 2 H+ + NADPH  (cytoplasm)
   Genes: HPPN135_RS05945 or WP_000860922.1
   MetaNetX MNXR2598

17. Gamma-glutamyl-gamma aminobutyric acid dehydrogenase, NAD (GGGABARr), EC 1.2.1.-
   gamma-glutamyl-gamma-butyraldehyde + H2O + NAD+ <=> gamma-glutamyl-gamma aminobutyric acid + 2 H+ + NADH  (cytoplasm)
   Genes: WP_000860922.1 or HPPN135_RS05945
   MetaNetX MNXR85589

18. Glutathionylspermidine synthetase (GSPMDS), EC 6.3.1.8
   ATP + Reduced glutathione + Spermidine => ADP + Glutathionylspermidine + H+ + phosphate  (cytoplasm)
   Genes: WP_001197169.1
   MetaNetX MNXR2823

19. methylthioadenosine nucleosidase (MTAN), EC 3.2.2.16
   5-Methylthioadenosine + H2O => 5-Methylthio-D-ribose + Adenine  (cytoplasm)
   MetaNetX MNXR3638

20. L-ProlineNADP+ 5-oxidoreductase (P5CRyr), EC 1.5.1.2
   NADP+ + L-proline <=> 1-Pyrroline-5-carboxylate + 2 H+ + NADPH  (cytoplasm)
   Genes: WP_000404490.1 or HPPN135_RS05780
   MetaNetX MNXR7299

21. L-ProlineNAD+ 5-Oxidoreductase (PRO1x), EC 1.5.1.2, 1.5.99.8
   NAD+ + L-proline => 1-Pyrroline-5-carboxylate + 2 H+ + NADH  (cytoplasm)
   Genes: WP_000404490.1 or HPPN135_RS05780
   Rhea 14108; KEGG R01248; MetaNetX MNXR102303

22. Proline Dehydrogenase (PROD2), EC 1.5.-.-, 1.5.99.8
   FAD + L-proline => 1-Pyrroline-5-carboxylate + FADH2 + H+  (cytoplasm)
   Genes: HPPN135_RS00275
   KEGG R10507; MetaNetX MNXR103187

23. Proline dehydrogenase (trans-4-Hydroxy-L-proline) (PROD3), EC 1.5.99.8
   trans-4-hydroxy-L-proline + FAD <=> L-1-Pyrroline-3-hydroxy-5-carboxylate + FADH2 + H+  (cytoplasm)
   Genes: HPPN135_RS00275
   MetaNetX MNXR85051

24. urease (UREA), EC 3.5.1.5
   H2O + 2 H+ + Urea => CO2 + 2 Ammonium  (cytoplasm)
   Genes: ((HPPN135_RS05270 or HPPN135_RS00355) and (HPPN135_RS00360 or HPPN135_RS05265) and (HPPN135_RS05265 or HPPN135_RS00360)) or (HPPN135_RS00330 and (HPPN135_RS00340 or WP_000843200.1) and (ureG or HPPN135_RS00335) and (WP_000583017.1 or HPPN135_RS00345)) or HPPN135_RS03630
   MetaNetX MNXR84402

Genes: HPPN135_RS07435, WP_001239902.1, HPPN135_RS01800, HPPN135_RS00240, WP_000827233.1, HPPN135_RS01465, WP_001155055.1, HPPN135_RS07395, HPPN135_RS05090, WP_001158611.1, HPPN135_RS03865, HPPN135_RS03855, WP_000825046.1, HPPN135_RS05470, WP_001147049.1, HPPN135_RS03220, HPPN135_RS05945, WP_000860922.1, WP_001197169.1, WP_000404490.1, HPPN135_RS05780, HPPN135_RS00275, HPPN135_RS05270, HPPN135_RS00355, HPPN135_RS00360, HPPN135_RS05265, HPPN135_RS00330, HPPN135_RS00340, WP_000843200.1, ureG, HPPN135_RS00335, WP_000583017.1, HPPN135_RS00345, HPPN135_RS03630